Pyrimidine catabolism in Escherichia coli BCE011 MS 01
Subsystem of AGORA2 Escherichia coli BCE011 MS 01, a genome-scale metabolic model of Escherichia coli BCE011 MS 01, version 2.01. It holds 17 reactions and 20 genes.

1. ATP:2-deoxy-5-hydroxymethylcytidine-5-diphosphate phosphotransferase (2DOHMC5DPT)
   2-Deoxy-5-hydroxymethylcytidine-5-diphosphate + ATP <-> 2-Deoxy-5-hydroxymethylcytidine-5-triphosphate + ADP  (cytosol)
   Genes: WP_000963837.1

2. ATP:5-hydroxymethyldeoxycytidylate phosphotransferase (5HMDOCPT)
   2-Deoxy-5-hydroxymethylcytidine-5-diphosphate + ADP <-> 2-Deoxy-5-hydroxymethylcytidine 5-phosphate + ATP  (cytosol)
   Genes: WP_001412718.1

3. Cytosine Deaminase (CSND), EC 3.5.4.1
   cytosine + Water + proton -> Ammonium + uracil  (cytosol)
   Genes: ECBCE011MS01_RS01805 or WP_001301240.1
   Rhea 20608; KEGG R00974; MetaNetX MNXR96927

4. Pyrimidine-Nucleoside Phosphorylase (Uracil) (PYNP2r), EC 2.4.2.2, 2.4.2.3
   hydrogenphosphate + Uridine <-> alpha-D-Ribose 1-phosphate + uracil  (cytosol)
   Genes: ECBCE011MS01_RS20150 or WP_000045177.1
   Rhea 24391; KEGG R01876; MetaNetX MNXR103377

5. dCTP aminohydrolase (dUMP-forming) (DCTPAH)
   dCTP + 2 Water -> dUMP + Ammonium + Diphosphate  (cytosol)
   Genes: WP_000553555.1 or ECBCE011MS01_RS11150
   MetaNetX MNXR93919

6. 5-Nucleotidase (dUMP) (NTD1), EC 3.1.3.5, 3.1.3.89
   dUMP + Water -> Deoxyuridine + hydrogenphosphate  (cytosol)
   Genes: ECBCE011MS01_RS02585 or ECBCE011MS01_RS14095
   Rhea 29358; KEGG R02102; MetaNetX MNXR102028

7. Dihydropyrimidinase (5, 6-Dihydrouracil) (DHPM1), EC 3.5.2.2
   5,6-dihydrouracil + Water -> N-carbamoyl-beta-alaninate + proton  (cytosol)
   Genes: ECBCE011MS01_RS21840 or ECBCE011MS01_RS24575
   Rhea 16124; KEGG R02269; MetaNetX MNXR97432

8. Dihydropyrimidinase (Dihydrothymine) (DHPM2), EC 3.5.2.2
   5,6-dihydrothymine + Water -> 3-Ureidoisobutyrate + proton  (cytosol)
   Genes: ECBCE011MS01_RS24575 or ECBCE011MS01_RS21840
   MetaNetX MNXR97433

9. DUTP Diphosphatase (DUTPDP), EC 3.6.1.-, 3.6.1.23, 3.6.1.9
   dUTP + Water -> dUMP + proton + Diphosphate  (cytosol)
   Genes: (WP_000976073.1 or ECBCE011MS01_RS19185) or (WP_001281927.1 or ECBCE011MS01_RS16240 or WP_001295291.1)
   Rhea 10251; KEGG R02100; MetaNetX MNXR97822

10. 5-Methylcytosine aminohydrolase (MCSNAH1r), EC 3.5.4.1
   5-Methylcytosine + Water + proton -> Ammonium + Thymine  (cytosol)
   Genes: ECBCE011MS01_RS01805 or WP_001301240.1
   MetaNetX MNXR83288

11. Thymidine Phosphorylase (TMDPP), EC 2.4.2.2, 2.4.2.4
   hydrogenphosphate + Thymidine <-> 2-Deoxy-D-ribose 1-phosphate + Thymine  (cytosol)
   Genes: WP_000477811.1 or ECBCE011MS01_RS23255
   KEGG R01570; MetaNetX MNXR104887

12. 5-Nucleotidase (UMP) (NTD2), EC 3.1.3.5
   Water + UMP -> hydrogenphosphate + Uridine  (cytosol)
   Genes: ECBCE011MS01_RS02585
   Rhea 29362; KEGG R00963; MetaNetX MNXR102032

13. 5-Nucleotidase (dCMP) (NTD3), EC 3.1.3.5, 3.1.3.89
   dCMP + Water -> Deoxycytidine + hydrogenphosphate  (cytosol)
   Genes: ECBCE011MS01_RS02585
   Rhea 29366; KEGG R01664; MetaNetX MNXR102033

14. Deoxycytidine Deaminase (DCYTD), EC 3.5.4.5
   Deoxycytidine + Water + proton -> Deoxyuridine + Ammonium  (cytosol)
   Genes: (ECBCE011MS01_RS11150 or WP_000553555.1) or ECBCE011MS01_RS02830
   Rhea 13436; KEGG R02485; MetaNetX MNXR97207

15. 5-Nucleotidase (CMP) (NTD4), EC 3.1.3.5, 3.1.3.91
   CMP + Water -> Cytidine + hydrogenphosphate  (cytosol)
   Genes: ECBCE011MS01_RS02585
   Rhea 29370; KEGG R00511; MetaNetX MNXR102034

16. Cytidine Deaminase (CYTD), EC 3.5.4.5
   Cytidine + Water + proton -> Ammonium + Uridine  (cytosol)
   Genes: (WP_000553555.1 or ECBCE011MS01_RS11150) or ECBCE011MS01_RS02830
   Rhea 16072; KEGG R01878; MetaNetX MNXR97039

17. 5-Nucleotidase (dTMP) (NTD5), EC 3.1.3.35, 3.1.3.5, 3.1.3.89
   dTMP + Water -> hydrogenphosphate + Thymidine  (cytosol)
   Genes: ECBCE011MS01_RS02585
   Rhea 11083; KEGG R01569; MetaNetX MNXR102035